Alanine and Aspartate Metabolism in an organism or community that the file does not name
Subsystem of 17514 (SBRG/Pseudomonas_putida_GEMs), a genome-scale metabolic model of an organism or community that the file does not name. It holds 10 reactions and 14 genes.
The model file names no subsystems; reactions are grouped by the subsystem or pathway that their identifiers have in BiGG, VMH, KEGG or MetaCyc, so a group may be only a fragment of its pathway.

- L-Alanine <-> D-Alanine in the cytosol. alanine racemase (EC 5.1.1.1), encoded by PP_5269 or 12633_03254.
- D-Alanine + FAD + H2O -> FADH2 + Ammonium + Pyruvate in the cytosol. D Amino acid dehydrogenase (EC 1.4.99.1), encoded by PP_5270.
- 2-Oxoglutarate + L-Alanine <-> L-Glutamate + Pyruvate in the cytosol. L alanine transaminase (EC 2.6.1.2), encoded by PP_1872 or PP_0817.
- 2-Oxoglutarate + L-Aspartate <-> L-Glutamate + Oxaloacetate in the cytosol. aspartate transaminase (EC 2.6.1.1), encoded by PP_3721 or PP_1972.
- L-Asparagine + H2O -> L-Aspartate + Ammonium in the compartment p. L asparaginase (EC 3.5.1.1), encoded by PP_2453.
- D-Aspartate -> L-Aspartate in the cytosol. Aspartate racemase (EC 5.1.1.13), encoded by CD630_22540.
- L-Aspartate + ATP + L-Glutamine + H2O -> AMP + L-Asparagine + L-Glutamate + H+ + Diphosphate in the cytosol. asparagine synthase glutamine hydrolysing (EC 6.3.5.4), encoded by PP_1750.
- L-Asparagine + H2O -> L-Aspartate + Ammonium in the cytosol. L asparaginase (EC 3.5.1.1), encoded by PP_1160 or 12633_00539.
- L-Aspartate + H2O + O2 -> Hydrogen peroxide + Ammonium + Oxaloacetate in the cytosol. L aspartate oxidase (EC 1.4.3.16), encoded by PP_1426.
- L-Aspartate -> Fumarate + Ammonium in the cytosol. L aspartase (EC 4.3.1.1), encoded by PP_5338.

Genes: PP_5269, 12633_03254, PP_1872, PP_0817, PP_1160, 12633_00539, PP_2453, PP_1750, PP_1426, PP_5338, PP_3721, PP_1972, PP_5270, CD630_22540